Pathway: Quorum sensing - Riemerella anatipestifer RA-CH-1
KEGG pathway rag02024
Organism: Riemerella anatipestifer RA-CH-1 (Prokaryotes > Bacteria > Bacteroidota > Riemerella)
Projected from a reference pathway through KEGG orthologs, so not all of it need apply to this organism.
Class: Cellular Processes > Cellular community - prokaryotes

Quorum sensing (QS) is a regulatory system that allows bacteria to share information about cell density and adjust gene expression accordingly. All QS bacteria produce and release chemical signal molecules called autoinducers (AIs) that increase in concentration as a function of cell density. The most commonly studied AIs belong to one of the following three categories: acylated homoserine lactones, also referred to as AI-1, used by Gram-negative bacteria; peptide signals, used by Gram-positive bacteria; and AI-2, used by both Gram-negative and Gram-positive bacteria. QS can be divided into at least 4 steps: production of AIs by the bacterial cell; release of AIs, either actively or passively, into the surrounding environment; recognition of AIs by specific receptors; and leading to changes in gene regulation once they exceed a threshold concentration. The processes controlled by QS include virulence, competence, conjugation, antibiotic production, motility, sporulation, and biofilm formation.

Genes
  B739_1848: Anthranilate/para-aminobenzoate synthases component I [K01657; EC 4.1.3.27]
  B739_1849: Anthranilate/para-aminobenzoate synthases component II [K01658; EC 4.1.3.27]
  B739_1237: Long-chain acyl-CoA synthetases (AMP-forming) [K01897; EC 6.2.1.3]
  B739_1625: hypothetical protein [K01897; EC 6.2.1.3]
  B739_0182: hypothetical protein [K10914]
  B739_0417: GTP cyclohydrolase II [K01497; EC 3.5.4.25]
  B739_0202: Pyrimidine deaminase [K11752; EC 3.5.4.26, 1.1.1.193]
  B739_0780: hypothetical protein [K18139]
  B739_1102: hypothetical protein [K03217]
  B739_1724: Preprotein translocase subunit SecD [K12257]
  B739_1883: hypothetical protein [K03075]
  B739_0986: Preprotein translocase subunit SecY [K03076]
  B739_0443: Preprotein translocase subunit YajC [K03210]
  B739_0543: Preprotein translocase subunit SecA (ATPase, RNA helicase) [K03070; EC 7.4.2.8]
  B739_0664: Signal recognition particle GTPase [K03110]
  B739_1811: Signal recognition particle GTPase [K03106; EC 3.6.5.4]
